# Cardiolipin Biosynthesis CL(i-12:0/i-17:0/i-16:0/i-14:0) (SMP0052866, PW053774)

Organism: Homo sapiens
Category: Disease

## Reactions
1. NADH + Dihydroxyacetone phosphate + Hydrogen Ion => NAD + Glycerol 3-phosphate; catalysed by Glycerol-3-phosphate dehydrogenase [NAD(+)], cytoplasmic (GPD1)
2. Isododecanoyl-CoA + Glycerol 3-phosphate => Coenzyme A + LPA(i-12:0/0:0); catalysed by Glycerol-3-phosphate acyltransferase 1, mitochondrial (GPAM)
3. LPA(i-12:0/0:0) + Isoheptadecanoyl-CoA => Coenzyme A + PA(i-12:0/i-17:0); catalysed by 1-acyl-sn-glycerol-3-phosphate acyltransferase epsilon (AGPAT5)
4. Cytidine triphosphate + PA(i-12:0/i-17:0) => CDP-DG(i-12:0/i-17:0) + Pyrophosphate; catalysed by Phosphatidate cytidylyltransferase 2 (CDS2); EC 2.7.7.41
5. CDP-DG(i-12:0/i-17:0) + Glycerol 3-phosphate => Cytidine monophosphate + PGP(i-12:0/i-17:0); catalysed by CDP-diacylglycerol--glycerol-3-phosphate 3-phosphatidyltransferase, mitochondrial (PGS1); EC 2.7.8.5
6. PGP(i-12:0/i-17:0) + Water => PG(i-12:0/i-17:0) + Phosphate; catalysed by Phosphatidylglycerophosphatase and protein-tyrosine phosphatase 1 (PTPMT1)
7. CDP-DG(i-16:0/i-14:0) + PG(i-12:0/i-17:0) => Cytidine monophosphate + CL(i-12:0/i-17:0/i-16:0/i-14:0); catalysed by Cardiolipin synthase (CRLS1)

## Linked pathways
Glycolysis via Dihydroxyacetone phosphate

## Proteins
Phosphatidate cytidylyltransferase 2 (CDS2, O95674); Cardiolipin synthase (CRLS1, Q9UJA2); CDP-diacylglycerol--glycerol-3-phosphate 3-phosphatidyltransferase, mitochondrial (PGS1, Q32NB8); Glycerol-3-phosphate acyltransferase 1, mitochondrial (GPAM, Q9HCL2); Glycerol-3-phosphate dehydrogenase [NAD(+)], cytoplasmic (GPD1, P21695); Phosphatidylglycerophosphatase and protein-tyrosine phosphatase 1 (PTPMT1, Q8WUK0); 1-acyl-sn-glycerol-3-phosphate acyltransferase epsilon (AGPAT5, Q9NUQ2)

## Metabolites
CDP-DG(i-12:0/i-17:0); CDP-DG(i-16:0/i-14:0); CL(i-12:0/i-17:0/i-16:0/i-14:0); Coenzyme A; Cytidine monophosphate; Cytidine triphosphate; Dihydroxyacetone phosphate; Glycerol 3-phosphate; Hydrogen Ion; Isododecanoyl-CoA; Isoheptadecanoyl-CoA; LPA(i-12:0/0:0); NAD; NADH; PA(i-12:0/i-17:0); PG(i-12:0/i-17:0); PGP(i-12:0/i-17:0); Phosphate; Pyrophosphate; Water

## Summary
Cardiolipin (CL) is an important component of the inner mitochondrial membrane where it constitutes about 20% of the total lipid composition. It is essential for the optimal function of numerous enzymes that are involved in mitochondrial energy metabolism. (Wikipedia) Cardiolipin biosynthesis occurs mainly in the mitochondria, but there also exists an alternative synthesis route for CDP-diacylglycerol that takes place in the endoplasmic reticulum. This second route may supplement this pathway. All membrane-localized enzymes are coloured dark green in the image. First, dihydroxyacetone phosphate (or glycerone phosphate) from glycolysis is used by the cytosolic enzyme glycerol-3-phosphate dehydrogenase [NAD(+)] to synthesize sn-glycerol 3-phosphate. Second, the mitochondrial outer membrane enzyme glycerol-3-phosphate acyltransferase esterifies an acyl-group to the sn-1 position of sn-glycerol 3-phosphate to form 1-acyl-sn-glycerol 3-phosphate (lysophosphatidic acid or LPA). Third, the enzyme 1-acyl-sn-glycerol-3-phosphate acyltransferase converts LPA into phosphatidic acid (PA or 1,2-diacyl-sn-glycerol 3-phosphate) by esterifying an acyl-group to the sn-2 position of the glycerol backbone. PA is then transferred to the inner mitochondrial membrane to continue cardiolipin synthesis. Fourth, magnesium-dependent phosphatidate cytidylyltransferase catalyzes the conversion of PA into CDP-diacylglycerol. Fifth, CDP-diacylglycerol--glycerol-3-phosphate 3-phosphatidyltransferase synthesizes phosphatidylglycerophosphate (PGP). Sixth, phosphatidylglycerophosphatase and protein-tyrosine phosphatase dephosphorylates PGP to form phosphatidylglycerol (PG). Last, cardiolipin synthase catalyzes the synthesis of cardiolipin by transferring a phosphatidyl group from a second CDP-diacylglycerol to PG. It requires a divalent metal cation cofactor. Newly synthesized cardiolipins undergo remodeling, a process carried out by the enzyme tafazzin. A mutated tafazzin gene disrupts this post-synthetic remodeling and causes Barth syndrome (BTHS), an X-linked human disease (PMID: 16973164). BTHS patients seem to lack acyl specificity and consequently, many potential cardiolipin species can exist (PMID: 16226238).

## References
PMID 16678169, PMID 21173190, PMID 22409430, PMID 18238778, PMID 16460752, PMID 24549054, PMID 7772607, PMID 14702039, PMID 17974005